Pathway: Biosynthesis of nucleotide sugars - Nocardioides anomalus
KEGG pathway nano01250
Organism: Nocardioides anomalus (Prokaryotes > Bacteria > Actinomycetota > Nocardioides)
Projected from a reference pathway through KEGG orthologs, so not all of it need apply to this organism.
Only part of this genome's gene assignments is listed here.
Class: Pathway map

UDP-Glc biosynthesis, Glc => UDP-Glc (module M00549, complete in this genome):
1) alpha-D-Glucose => alpha-D-Glucose 6-phosphate. ATP + alpha-D-Glucose <=> ADP + alpha-D-Glucose 6-phosphate (R01786, EC 2.7.1.2). Catalysed by glucokinase: G5V58_06925, G5V58_06930, G5V58_11925, G5V58_23945. Alternatively: Polyphosphate + alpha-D-Glucose <=> Polyphosphate + alpha-D-Glucose 6-phosphate (R02189, EC 2.7.1.63). Catalysed by polyphosphate glucokinase: G5V58_23115.
2) alpha-D-Glucose 6-phosphate => D-Glucose 1-phosphate. D-Glucose 1-phosphate <=> alpha-D-Glucose 6-phosphate (R00959, EC 5.4.2.2). Catalysed by phosphoglucomutase: G5V58_24040.
3) D-Glucose 1-phosphate => UDP-glucose. UTP + D-Glucose 1-phosphate <=> Diphosphate + UDP-glucose (R00289, EC 2.7.7.9). Catalysed by UTP--glucose-1-phosphate uridylyltransferase: G5V58_00640.

UDP-Galf biosynthesis, UDP-Glc => UDP-Galf (module M01004, complete in this genome):
1) UDP-glucose <=> UDP-alpha-D-galactose (R00291, EC 5.1.3.2). Catalysed by UDP-glucose 4-epimerase: galE (G5V58_19445), G5V58_19985, G5V58_20150.
2) UDP-alpha-D-galactose <=> UDP-alpha-D-galactofuranose (R00505, EC 5.4.99.9). Catalysed by UDP-galactopyranose mutase: glf (G5V58_15840).

UDP-MurNAc biosynthesis, Fru-6P => UDP-MurNAc (module M00995, partly present):
1) D-Fructose 6-phosphate => D-Glucosamine 6-phosphate. L-Glutamine + D-Fructose 6-phosphate <=> L-Glutamate + D-Glucosamine 6-phosphate (R00768, EC 2.6.1.16). Catalysed by glutamine---fructose-6-phosphate transaminase (isomerizing): glmS (G5V58_02555), G5V58_11945, glmS (G5V58_22370).
2) D-Glucosamine 6-phosphate => alpha-D-Glucosamine 1-phosphate. Reaction R02060.
3) alpha-D-Glucosamine 1-phosphate => N-Acetyl-alpha-D-glucosamine 1-phosphate. Acetyl-CoA + alpha-D-Glucosamine 1-phosphate <=> CoA + N-Acetyl-alpha-D-glucosamine 1-phosphate (R05332, EC 2.3.1.157). Catalysed by bifunctional UDP-N-acetylglucosamine pyrophosphorylase / glucosamine-1-phosphate N-acetyltransferase: glmU (G5V58_17995).
4) N-Acetyl-alpha-D-glucosamine 1-phosphate => UDP-N-acetyl-alpha-D-glucosamine. UTP + N-Acetyl-alpha-D-glucosamine 1-phosphate <=> Diphosphate + UDP-N-acetyl-alpha-D-glucosamine (R00416, EC 2.7.7.23). Catalysed by bifunctional UDP-N-acetylglucosamine pyrophosphorylase / glucosamine-1-phosphate N-acetyltransferase: glmU.
5) UDP-N-acetyl-alpha-D-glucosamine => UDP-N-acetyl-3-(1-carboxyvinyl)-D-glucosamine. Phosphoenolpyruvate + UDP-N-acetyl-alpha-D-glucosamine <=> UDP-N-acetyl-3-(1-carboxyvinyl)-D-glucosamine + Orthophosphate (R00660, EC 2.5.1.7). Catalysed by UDP-N-acetylglucosamine 1-carboxyvinyltransferase: G5V58_11140.
6) UDP-N-acetyl-3-(1-carboxyvinyl)-D-glucosamine => UDP-N-acetylmuramate. UDP-N-acetylmuramate + NAD+ <=> UDP-N-acetyl-3-(1-carboxyvinyl)-D-glucosamine + NADH + H+ (R03191, EC 1.3.1.98). Catalysed by UDP-N-acetylmuramate dehydrogenase: G5V58_00110. Alternatively: UDP-N-acetylmuramate + NADP+ <=> UDP-N-acetyl-3-(1-carboxyvinyl)-D-glucosamine + NADPH + H+ (R03192, EC 1.3.1.98). Catalysed by UDP-N-acetylmuramate dehydrogenase: G5V58_00110.

GDP-DDmanHep biosynthesis, sedoheptulose-7P => GDP-DDmanHep (module M01028, partly present):
1) Sedoheptulose 7-phosphate <=> D-glycero-alpha-D-manno-Heptose 7-phosphate (R09769, EC 5.3.1.28). Catalysed by D-sedoheptulose 7-phosphate isomerase: G5V58_20145.
2) D-glycero-alpha-D-manno-Heptose 7-phosphate => D-glycero-alpha-D-manno-Heptose 1,7-bisphosphate. D-glycero-alpha-D-manno-Heptose 7-phosphate + ATP <=> D-glycero-alpha-D-manno-Heptose 1,7-bisphosphate + ADP (R09770, EC 2.7.1.168). Catalysed by D-glycero-alpha-D-manno-heptose-7-phosphate kinase: G5V58_20170.
3) D-glycero-alpha-D-manno-Heptose 1,7-bisphosphate => D-glycero-alpha-D-manno-Heptose 1-phosphate. D-glycero-alpha-D-manno-Heptose 1,7-bisphosphate + H2O <=> D-glycero-alpha-D-manno-Heptose 1-phosphate + Orthophosphate (R09771, EC 3.1.3.83). Catalysed by D-glycero-D-manno-heptose 1,7-bisphosphate phosphatase: G5V58_20155.
4) D-glycero-alpha-D-manno-Heptose 1-phosphate => GDP-D-glycero-alpha-D-manno-heptose. Reaction R09772.

GDP-D-Rha4N biosynthesis, Fru-6P => GDP-D-Rha4N (module M01006, partly present):
1) D-Fructose 6-phosphate <=> D-Mannose 6-phosphate. D-Mannose 6-phosphate <=> D-Fructose 6-phosphate (R00772, EC 5.3.1.8). Catalysed by mannose-6-phosphate isomerase: G5V58_11810, G5V58_20105.
2) D-Mannose 6-phosphate <=> D-Mannose 1-phosphate (R01818, EC 5.4.2.8). Catalysed by phosphomannomutase: G5V58_15730, G5V58_16160.
3) D-Mannose 1-phosphate => GDP-mannose. Reaction R00885.
4) GDP-mannose => GDP-4-dehydro-6-deoxy-D-mannose. GDP-mannose <=> GDP-4-dehydro-6-deoxy-D-mannose + H2O (R00888, EC 4.2.1.47). Catalysed by GDPmannose 4,6-dehydratase: gmd (G5V58_19525).
5) GDP-4-dehydro-6-deoxy-D-mannose => GDP-4-amino-4,6-dideoxy-alpha-D-mannose. Reaction R10460.

dTDP-L-Rha biosynthesis, Glc-1P => dTDP-L-Rha (module M00793, partly present):
1) D-Glucose 1-phosphate => dTDP-glucose. dTTP + D-Glucose 1-phosphate <=> Diphosphate + dTDP-glucose (R02328, EC 2.7.7.24). Catalysed by glucose-1-phosphate thymidylyltransferase: rfbA (G5V58_19450).
2) dTDP-glucose => dTDP-4-oxo-6-deoxy-D-glucose. dTDP-glucose <=> dTDP-4-oxo-6-deoxy-D-glucose + H2O (R06513, EC 4.2.1.46). Catalysed by dTDP-glucose 4,6-dehydratase: rfbB (G5V58_19455).
3) dTDP-4-oxo-6-deoxy-D-glucose => dTDP-4-dehydro-beta-L-rhamnose. Reaction R06514.
4) dTDP-4-dehydro-beta-L-rhamnose => dTDP-L-rhamnose. Reaction R02777.

Further reactions:
Sedoheptulose 7-phosphate <=> D-glycero-beta-D-manno-Heptose 7-phosphate (R05645, EC 5.3.1.28). Catalysed by D-sedoheptulose 7-phosphate isomerase: G5V58_20145.
D-glycero-beta-D-manno-Heptose 1,7-bisphosphate => D-glycero-beta-D-manno-Heptose 1-phosphate. D-glycero-beta-D-manno-Heptose 1,7-bisphosphate + H2O <=> D-glycero-beta-D-manno-Heptose 1-phosphate + Orthophosphate (R05647, EC 3.1.3.82). Catalysed by D-glycero-D-manno-heptose 1,7-bisphosphate phosphatase: G5V58_20155.
N-Acetylmuramic acid alpha-1-phosphate => UDP-N-acetylmuramate. N-Acetylmuramic acid alpha-1-phosphate + UTP <=> UDP-N-acetylmuramate + Diphosphate (R11025, EC 2.7.7.99). Catalysed by N-acetyl-alpha-D-muramate 1-phosphate uridylyltransferase: G5V58_20175.
UDP-glucose => UDP-glucuronate. UDP-glucose + H2O + 2 NAD+ <=> UDP-glucuronate + 2 NADH + 2 H+ (R00286, EC 1.1.1.22). Catalysed by UDPglucose 6-dehydrogenase: G5V58_19495.
alpha-D-Galactose => alpha-D-Galactose 1-phosphate. ATP + alpha-D-Galactose <=> ADP + alpha-D-Galactose 1-phosphate (R01092, EC 2.7.1.6). Catalysed by galactokinase: galK (G5V58_10735).
D-Glucose 1-phosphate => ADP-glucose. ATP + D-Glucose 1-phosphate <=> Diphosphate + ADP-glucose (R00948, EC 2.7.7.27). Catalysed by glucose-1-phosphate adenylyltransferase: glgC (G5V58_01145), G5V58_16025.
dTDP-6-deoxy-beta-L-talose <=> dTDP-L-rhamnose (R10279, EC 5.1.3.25). Catalysed by dTDP-L-rhamnose 4-epimerase: G5V58_08635, G5V58_20255.
alpha-D-Glucose 6-phosphate <=> D-Fructose 6-phosphate (R13199, EC 5.3.1.9). Catalysed by glucose-6-phosphate isomerase: pgi (G5V58_10270).
UDP-L-arabinose <=> UDP-L-arabinofuranose (R09009, EC 5.4.99.9). Catalysed by UDP-galactopyranose mutase: glf.
D-Fructose => D-Fructose 6-phosphate. ATP + D-Fructose <=> ADP + D-Fructose 6-phosphate (R00760, EC 2.7.1.4). Catalysed by fructokinase: G5V58_02265.

Modules complete in this genome:
UDP-Glc biosynthesis, Glc => UDP-Glc (M00549)
UDP-Galf biosynthesis, UDP-Glc => UDP-Galf (M01004)
